Glycerolipid metabolism in Symbiobacterium thermophilum (strain T / IAM 14863)
Subsystem of Path2Models BMID000000140918, a genome-scale metabolic model of Symbiobacterium thermophilum (strain T / IAM 14863). It holds 11 reactions and 14 genes.
The model assigns no subsystems; reactions are grouped by the KEGG pathway of their KEGG reaction, so a group may be only a fragment of its pathway. Arrows are two-way because the pipeline did not curate directions.

1. ATP:(R)-glycerate 3-phosphotransferase, EC 2.7.1.31
   H(+) + 3-phospho-D-glycerate + ADP ⇌ D-glycerate + ATP  (intracellular)
   Genes: STH2490 or MetaCyc_GJMM_2571_MONOMER
   KEGG R01514

2. UDPglucose:1,2-diacylglycerol 3-D-glucosyltransferase, EC 2.4.1.157
   H(+) + UDP + 3-D-Glucosyl-1,2-diacylglycerol ⇌ UDP-D-glucose(2-) + 1,2-diacyl-sn-glycerol  (intracellular)
   Genes: STH752
   KEGG R02689

3. ATP:1,2-diacylglycerol 3-phosphotransferase, EC 2.7.1.107
   H(+) + a 1,2-diacylglycerol-3-phosphate + ADP ⇌ ATP + 1,2-diacyl-sn-glycerol  (intracellular)
   Genes: STH532 or MetaCyc_GJMM_574_MONOMER
   KEGG R02240

4. 1,2-diacyl-sn-glycerol 3-phosphate phosphohydrolase, EC 3.1.3.4, 3.1.3.81
   1,2-diacyl-sn-glycerol + phosphate ⇌ a 1,2-diacylglycerol-3-phosphate + H2O  (intracellular)
   Genes: STH532
   KEGG R02239

5. acyl-CoA:1-acyl-sn-glycerol-3-phosphate 2-O-acyltransferase, EC 2.3.1.51
   a 1,2-diacylglycerol-3-phosphate + CoA ⇌ 1-acyl-sn-glycerol 3-phosphate + acyl-CoA  (intracellular)
   Genes: STH1669 or MetaCyc_GJMM_1738_MONOMER
   KEGG R02241

6. acyl-CoA:sn-glycerol-3-phosphate 1-O-acyltransferase, EC 2.3.1.15
   CoA + 1-acyl-sn-glycerol 3-phosphate ⇌ acyl-CoA + sn-glycerol 3-phosphate(2-)  (intracellular)
   Genes: STH1447 or STH1680 or MetaCyc_GJMM_1516_MONOMER
   KEGG R00851

7. ATP:glycerol 3-phosphotransferase, EC 2.7.1.30
   H(+) + sn-glycerol 3-phosphate(2-) + ADP ⇌ ATP + alditol  (intracellular)
   Genes: STH1195 or MetaCyc_GJMM_1264_MONOMER
   KEGG R00847

8. glycerol:NAD+ 2-oxidoreductase, EC 1.1.1.1, 1.1.1.14, 1.1.1.287, 1.1.1.6, 1.1.99.22
   H(+) + NADH(2-) + glycerone ⇌ NAD(+) + alditol  (intracellular)
   Genes: STH1267 or MetaCyc_GJMM_1336_MONOMER
   KEGG R01034

9. glycerol:NADP+ 2-oxidoreductase (glycerone-forming), EC 1.1.1.-, 1.1.1.156
   H(+) + glycerone + NADPH ⇌ NADP(+) + alditol  (intracellular)
   Genes: STH1267
   KEGG R01039

10. sn-glycerol-3-phosphate phosphohydrolase, EC 3.1.3.21
   H2O + sn-glycerol 3-phosphate(2-) ⇌ alditol + phosphate  (intracellular)
   Genes: STH1195
   KEGG R00841

11. ATP:glycerone phosphotransferase, EC 2.7.1.29
   H(+) + ADP + glycerone phosphate ⇌ ATP + glycerone  (intracellular)
   KEGG R01011

Genes: STH2490, MetaCyc_GJMM_2571_MONOMER, STH752, STH1669, MetaCyc_GJMM_1738_MONOMER, STH1447, STH1680, MetaCyc_GJMM_1516_MONOMER, STH1195, MetaCyc_GJMM_1264_MONOMER, STH1267, MetaCyc_GJMM_1336_MONOMER, STH532, MetaCyc_GJMM_574_MONOMER